A KEGG organism pathway
Organism: Tolypothrix sp. PCC 7601 (Prokaryotes > Bacteria > Cyanobacteriota > Tolypothrix)
Derived from the reference map by orthology, which does not show that the pathway is active here.
Only part of this genome's gene assignments is listed here.

[Reactions]
* UDP-glucose => UDP-6-sulfoquinovose. UDP-glucose + Sulfite <=> UDP-6-sulfoquinovose + H2O (R05775, EC 3.13.1.1). Catalysed by UDP-sulfoquinovose synthase: HG267_29100.
* (2R)-3-Sulfolactate <=> 3-Sulfopyruvate. (2R)-3-Sulfolactate + NAD+ <=> 3-Sulfopyruvate + NADH + H+ (R07136, EC 1.1.1.37). Catalysed by malate dehydrogenase: mdh (HG267_20495).

The pathway described above: Sulfoquinovose metabolism - Tolypothrix sp. PCC 7601
KEGG pathway toi00566
